Arginine and proline metabolism in Lactobacillus equicursoris DSM 19284 = JCM 14600 = CIP 110162
Subsystem of Lactobacillus equicursoris DSM 19284 = JCM 14600 = CIP 110162 (Tjmoutinho/Lactobacillus), a genome-scale metabolic model of Lactobacillus equicursoris DSM 19284 = JCM 14600 = CIP 110162. It holds 15 reactions and 10 genes.
The model file names no subsystems; reactions are grouped by the subsystem or pathway that their identifiers have in BiGG, VMH, KEGG or MetaCyc, so a group may be only a fragment of its pathway.

- ATP + L-Glutamate <-> ADP + L-Glutamyl 5-phosphate in the cytosol. ATP:L-glutamate 5-phosphotransferase (EC 2.7.2.11), encoded by 1293597_._4_._peg_._1515.
- NADPH + H+ + L-Glutamyl 5-phosphate -> NADP + Phosphate + L-Glutamate5-semialdehyde in the cytosol. L-glutamate-5-semialdehyde:NADP+ 5-oxidoreductase (phosphorylating) (EC 1.2.1.41), encoded by 1293597_._4_._peg_._1516.
- L-Glutamate5-semialdehyde -> H2O + H+ + 1-Pyrroline-5-carboxylate in the cytosol. L-glutamate 5-semialdehyde dehydratase (spontaneous), no gene assigned.
- NADP + L-Proline <-> NADPH + 2 H+ + 1-Pyrroline-5-carboxylate in the cytosol. L-Proline:NADP+ 5-oxidoreductase (EC 1.5.1.2), encoded by 1293597_._4_._peg_._1517.
- NAD + L-Proline <-> NADH + 2 H+ + 1-Pyrroline-5-carboxylate in the cytosol. L-Proline:NAD+ 5-oxidoreductase (EC 1.5.1.2), encoded by 1293597_._4_._peg_._1517.
- L-Glutamate + L-Glutamate5-semialdehyde -> 2-Oxoglutarate + Ornithine in the cytosol. L-Ornithine:2-oxo-acid aminotransferase (EC 2.6.1.13), no gene assigned.
- Ornithine + H+ -> CO2 + Putrescine in the cytosol. L-ornithine carboxy-lyase (putrescine-forming) (EC 4.1.1.17), encoded by 1293597_._4_._peg_._559 or 1293597_._4_._peg_._1930.
- Ornithine + Carbamoylphosphate -> Phosphate + H+ + Citrulline in the cytosol. Carbamoyl-phosphate:L-ornithine carbamoyltransferase (EC 2.1.3.3), encoded by 1293597_._4_._peg_._220.
- H2O + H+ + Creatinine <-> NH3 + N-Methylhydantoin in the cytosol. Creatinine iminohydrolase (EC 3.5.4.1, 3.5.4.21), encoded by 1293597_._4_._peg_._1023.
- NH3 + 2,5-Dioxopentanoate -> H2O + H+ + 1-Pyrroline-4-hydroxy-2-carboxylate in the cytosol. 1-Pyrroline-4-hydroxy-2-carboxylate aminohydrolase (decyclizing) (EC 3.5.4.22), encoded by 1293597_._4_._peg_._1025.
- H2O + NADP + gamma-glutamyl-gamma-butyraldehyde -> NADPH + 2 H+ + gamma-Glutamyl-GABA in the cytosol. gamma-glutamyl-gamma aminobutyric acid dehydrogenase (EC 1.2.1.-), encoded by 1293597_._4_._peg_._655.
- H2O + L-Arginine -> NH3 + Citrulline in the cytosol. L-Arginine iminohydrolase (EC 3.5.3.6), encoded by 1293597_._4_._peg_._218 or 1293597_._4_._peg_._218.
- H2O + NAD + 4-Aminobutanal -> NADH + 2 H+ + GABA in the cytosol. 4-aminobutanal:NAD+ 1-oxidoreductase (EC 1.2.1.-, 1.2.1.19, 1.2.1.3), encoded by 1293597_._4_._peg_._655.
- H2O + NAD + gamma-glutamyl-gamma-butyraldehyde -> NADH + 2 H+ + gamma-Glutamyl-GABA in the cytosol. rxn05126 (EC 1.2.1.-), encoded by 1293597_._4_._peg_._655.
- 2 H2O + 2 H+ + N2-Succinyl-L-arginine -> CO2 + 2 NH3 + N2-Succinyl-L-ornithine in the cytosol. N2-succinyl-L-arginine iminohydrolase (decarboxylating) (EC 2.6.1.69, 3.5.3.23), encoded by 1293597_._4_._peg_._218.

Genes: 1293597_._4_._peg_._1515, 1293597_._4_._peg_._1023, 1293597_._4_._peg_._559, 1293597_._4_._peg_._1930, 1293597_._4_._peg_._1025, 1293597_._4_._peg_._655, 1293597_._4_._peg_._218, 1293597_._4_._peg_._1517, 1293597_._4_._peg_._1516, 1293597_._4_._peg_._220